One subsystem of L_lactis_NZ9000 (DriesClose/Validation-PaRMMoSaHN), a genome-scale metabolic model of an organism or community that the file does not name: 3 reactions and 4 genes.

1. 2-dehydro-D-gluconate:NADP+ 2-oxidoreductase, EC 1.1.1.274
   NADP + 2-Dehydro-D-gluconate ⇌ H+ + NADPH + 2,5-diketo-D-gluconate  (cytosol)
   Genes: KDHFCO_01455 or KDHFCO_01865 or KDHFCO_06540 or KDHFCO_10675
   KEGG R05823; MetaNetX MNXR109861

2. 2-dehydro-L-idonate:NADP+ 5-oxidoreductase, EC 1.1.1.274
   H+ + NADPH + 2,5-diketo-D-gluconate ⇌ NADP + 2-Dehydro-L-gulonate  (cytosol)
   Genes: KDHFCO_01455 or KDHFCO_01865 or KDHFCO_06540 or KDHFCO_10675

3. 2-dehydro-L-idonate:NADP+ 5-oxidoreductase, EC 1.1.1.274
   NADP + 2-Dehydro-D-galactonate ⇌ H+ + NADPH + 2,5-diketo-D-gluconate  (cytosol)
   Genes: KDHFCO_01455 or KDHFCO_01865 or KDHFCO_06540 or KDHFCO_10675

Subsystem: L-ascorbate biosynthesis VI (engineered pathway)